# Cardiolipin Biosynthesis CL(a-13:0/i-18:0/i-20:0/i-18:0) (SMP0047453, PW048359)

Organism: Homo sapiens
Category: Disease

## Description
Cardiolipin (CL) is an important component of the inner mitochondrial membrane where it constitutes about 20% of the total lipid composition. It is essential for the optimal function of numerous enzymes that are involved in mitochondrial energy metabolism. (Wikipedia) Cardiolipin biosynthesis occurs mainly in the mitochondria, but there also exists an alternative synthesis route for CDP-diacylglycerol that takes place in the endoplasmic reticulum. This second route may supplement this pathway. All membrane-localized enzymes are coloured dark green in the image. First, dihydroxyacetone phosphate (or glycerone phosphate) from glycolysis is used by the cytosolic enzyme glycerol-3-phosphate dehydrogenase [NAD(+)] to synthesize sn-glycerol 3-phosphate. Second, the mitochondrial outer membrane enzyme glycerol-3-phosphate acyltransferase esterifies an acyl-group to the sn-1 position of sn-glycerol 3-phosphate to form 1-acyl-sn-glycerol 3-phosphate (lysophosphatidic acid or LPA). Third, the enzyme 1-acyl-sn-glycerol-3-phosphate acyltransferase converts LPA into phosphatidic acid (PA or 1,2-diacyl-sn-glycerol 3-phosphate) by esterifying an acyl-group to the sn-2 position of the glycerol backbone. PA is then transferred to the inner mitochondrial membrane to continue cardiolipin synthesis. Fourth, magnesium-dependent phosphatidate cytidylyltransferase catalyzes the conversion of PA into CDP-diacylglycerol. Fifth, CDP-diacylglycerol--glycerol-3-phosphate 3-phosphatidyltransferase synthesizes phosphatidylglycerophosphate (PGP). Sixth, phosphatidylglycerophosphatase and protein-tyrosine phosphatase dephosphorylates PGP to form phosphatidylglycerol (PG). Last, cardiolipin synthase catalyzes the synthesis of cardiolipin by transferring a phosphatidyl group from a second CDP-diacylglycerol to PG. It requires a divalent metal cation cofactor. Newly synthesized cardiolipins undergo remodeling, a process carried out by the enzyme tafazzin. A mutated tafazzin gene disrupts this post-synthetic remodeling and causes Barth syndrome (BTHS), an X-linked human disease (PMID: 16973164). BTHS patients seem to lack acyl specificity and consequently, many potential cardiolipin species can exist (PMID: 16226238).

## Proteins
Phosphatidate cytidylyltransferase 2 (CDS2, O95674); Cardiolipin synthase (CRLS1, Q9UJA2); CDP-diacylglycerol--glycerol-3-phosphate 3-phosphatidyltransferase, mitochondrial (PGS1, Q32NB8); Glycerol-3-phosphate acyltransferase 1, mitochondrial (GPAM, Q9HCL2); Glycerol-3-phosphate dehydrogenase [NAD(+)], cytoplasmic (GPD1, P21695); Phosphatidylglycerophosphatase and protein-tyrosine phosphatase 1 (PTPMT1, Q8WUK0); 1-acyl-sn-glycerol-3-phosphate acyltransferase epsilon (AGPAT5, Q9NUQ2)

## Metabolites
Anteisotridecanoyl-CoA; CDP-DG(a-13:0/i-18:0); CDP-DG(i-20:0/i-18:0); CL(a-13:0/i-18:0/i-20:0/i-18:0); Coenzyme A; Cytidine monophosphate; Cytidine triphosphate; Dihydroxyacetone phosphate; Glycerol 3-phosphate; Hydrogen Ion; Isooctadecanoyl-CoA; LPA(a-13:0/0:0); NAD; NADH; PA(a-13:0/i-18:0); PG(a-13:0/i-18:0); PGP(a-13:0/i-18:0); Phosphate; Pyrophosphate; Water

## Reactions and transport
1. NADH + Dihydroxyacetone phosphate + Hydrogen Ion => NAD + Glycerol 3-phosphate; enzyme: Glycerol-3-phosphate dehydrogenase [NAD(+)], cytoplasmic (GPD1)
2. Anteisotridecanoyl-CoA + Glycerol 3-phosphate => Coenzyme A + LPA(a-13:0/0:0); enzyme: Glycerol-3-phosphate acyltransferase 1, mitochondrial (GPAM)
3. Isooctadecanoyl-CoA + LPA(a-13:0/0:0) => Coenzyme A + PA(a-13:0/i-18:0); enzyme: 1-acyl-sn-glycerol-3-phosphate acyltransferase epsilon (AGPAT5)
4. Cytidine triphosphate + PA(a-13:0/i-18:0) => CDP-DG(a-13:0/i-18:0) + Pyrophosphate; enzyme: Phosphatidate cytidylyltransferase 2 (CDS2); EC 2.7.7.41
5. CDP-DG(a-13:0/i-18:0) + Glycerol 3-phosphate => Cytidine monophosphate + PGP(a-13:0/i-18:0); enzyme: CDP-diacylglycerol--glycerol-3-phosphate 3-phosphatidyltransferase, mitochondrial (PGS1); EC 2.7.8.5
6. Water + PGP(a-13:0/i-18:0) => PG(a-13:0/i-18:0) + Phosphate; enzyme: Phosphatidylglycerophosphatase and protein-tyrosine phosphatase 1 (PTPMT1)
7. PG(a-13:0/i-18:0) + CDP-DG(i-20:0/i-18:0) => Cytidine monophosphate + CL(a-13:0/i-18:0/i-20:0/i-18:0); enzyme: Cardiolipin synthase (CRLS1)

## Linked pathways
Glycolysis via Dihydroxyacetone phosphate

## References
PMID 16678169, PMID 21173190, PMID 22409430, PMID 18238778, PMID 16460752, PMID 24549054, PMID 7772607, PMID 14702039, PMID 17974005